Propanoate metabolism in Escherichia coli 2780750
Subsystem of AGORA2 Escherichia coli 2780750, a genome-scale metabolic model of Escherichia coli 2780750, version 2.01. It holds 16 reactions and 31 genes.

1. 2-Hydroxybutyrate:NAD+ Oxidoreductase, EC 1.1.1.27
   2-Hydroxybutyrate + NAD+ <-> 2-Oxobutanoate + H+ + NADH  (cytosol)
   Genes: EC2780750_RS19855
   Rhea 36374; KEGG R01000; MetaNetX MNXR94796

2. 2-Oxobutanoate formate lyase, EC 2.3.1.54
   2-Oxobutanoate + CoA -> Formate + Propanoyl-CoA  (cytosol)
   Genes: (EC2780750_RS21665 or EC2780750_RS04735 or EC2780750_RS17010 or EC2780750_RS27000) or EC2780750_RS17010
   MetaNetX MNXR3938

3. 2-Methylcitrate Synthase, EC 2.3.3.5
   H2O + Oxaloacetate + Propanoyl-CoA -> 2-methylcitrate(3-) + CoA + H+  (cytosol)
   Genes: (EC2780750_RS02195 or WP_001285909.1) or EC2780750_RS21925
   Rhea 23783; KEGG R00931; MetaNetX MNXR101417

4. 2-methylcitrate dehydratase, EC 4.2.1.79
   2-methylcitrate(3-) -> (Z)-but-2-ene-1,2,3-tricarboxylate + H2O  (cytosol)
   Genes: EC2780750_RS02200 or WP_001724449.1
   MetaNetX MNXR33677

5. 2-methylisocitrate dehydratase, EC 4.2.1.99
   (Z)-but-2-ene-1,2,3-tricarboxylate + H2O -> (2S,3R)-3-hydroxybutane-1,2,3-tricarboxylate  (cytosol)

6. methylisocitrate lyase, EC 4.1.3.30
   (2S,3R)-3-hydroxybutane-1,2,3-tricarboxylate <-> Pyruvate + Succinate  (cytosol)
   Genes: WP_000052205.1 or EC2780750_RS02190
   MetaNetX MNXR3442

7. Malonyl CoA pyruvate carboxytransferase
   Malonyl-CoA + Pyruvate <-> Acetyl-CoA + Oxaloacetate  (cytosol)
   Genes: EC2780750_RS23650
   MetaNetX MNXR14578

8. S 2 Methyl 3 oxopropanoyl CoA pyruvate carboxyltransferase
   (S)-methylmalonyl-CoA(5-) + Pyruvate <-> Oxaloacetate + Propanoyl-CoA  (cytosol)
   Genes: EC2780750_RS23650
   MetaNetX MNXR84576

9. Propanoyl-CoA:acetyl-CoA C-acyltransferase
   choloyl-CoA(4-) + Propanoyl-CoA <-> 3alpha,7alpha,12alpha-trihydroxy-24-oxo-5beta-cholestan-26-oyl-CoA(4-) + CoA  (cytosol)
   Genes: WP_001335915.1 or EC2780750_RS02445

10. Phosphate acetyltransferase, EC 2.3.1.8
   phosphate + Propanoyl-CoA -> CoA + Propanoyl phosphate  (cytosol)
   Genes: WP_001402368.1 or EC2780750_RS12660
   MetaNetX MNXR4501

11. Propionate kinase, EC 2.7.2.1
   ADP + Propanoyl phosphate <-> ATP + Propionate  (cytosol)
   Genes: (WP_000095707.1 or EC2780750_RS17015 or EC2780750_RS12655) or (WP_001297162.1 or EC2780750_RS17015) or (WP_001297162.1 or EC2780750_RS17015)
   MetaNetX MNXR4375

12. Acetate Coenzyme A Ligase (ADP-Forming), EC 6.2.1.13
   ATP + CoA + Propionate -> ADP + phosphate + Propanoyl-CoA  (cytosol)
   Genes: (EC2780750_RS02205 or WP_000010270.1) and (EC2780750_RS22375 or WP_000078239.1)
   MetaNetX MNXR95221

13. Acetyl Coenzyme A Synthase (Propionate), EC 6.2.1.17
   ATP + CoA + Propionate -> AMP + Propanoyl-CoA + Diphosphate  (cytosol)
   Genes: WP_000010270.1 or EC2780750_RS02205
   MetaNetX MNXR95222

14. 3-Hydroxypropionate Dehydrogenase, EC 1.1.1.59
   3-hydroxypropionate + NAD+ <-> H+ + 3-oxopropanoate + NADH  (cytosol)
   Genes: EC2780750_RS10860
   MetaNetX MNXR161

15. 3-Oxopropanoate:NADP+ oxidoreductase (decarboxylating, CoA-acetylating)
   CoA + 3-oxopropanoate + NADP+ <-> H+ + Malonyl-CoA + NADPH  (cytosol)
   Genes: EC2780750_RS18880 or WP_001402597.1 or WP_001289176.1
   MetaNetX MNXR8994

16. Acetoacetyl Coenzyme A:Acetate Coa-Transferase, EC 6.2.1.16
   Acetoacetate + ATP + CoA -> Acetoacetyl-CoA + AMP + Diphosphate  (cytosol)
   Genes: unknown gene and (EC2780750_RS09690 or WP_001295492.1)
   Rhea 16120; KEGG R01357; MetaNetX MNXR95136

Genes: EC2780750_RS19855, EC2780750_RS10860, EC2780750_RS09690, WP_001295492.1, EC2780750_RS02205, WP_000010270.1, EC2780750_RS22375, WP_000078239.1, EC2780750_RS23650, EC2780750_RS02200, WP_001724449.1, WP_000052205.1, EC2780750_RS02190, EC2780750_RS02195, WP_001285909.1, EC2780750_RS21925, EC2780750_RS18880, WP_001402597.1, WP_001289176.1, EC2780750_RS21665, EC2780750_RS04735, EC2780750_RS17010, EC2780750_RS27000, WP_000095707.1, EC2780750_RS17015, EC2780750_RS12655, WP_001297162.1, WP_001335915.1, EC2780750_RS02445, WP_001402368.1, EC2780750_RS12660